Microbial metabolism in diverse environments - Paenibacillus sp. FSL R5-0912 (part 2 of 2)
KEGG pathway paeq01120
Organism: Paenibacillus sp. FSL R5-0912 (Prokaryotes > Bacteria > Bacilli > Paenibacillus)
Derived from the reference map by orthology, which does not show that the pathway is active here.

## Further reactions
- L-Glutamyl-tRNA(Glu) <=> (S)-4-Amino-5-oxopentanoate. L-Glutamyl-tRNA(Glu) + NADPH + H+ <=> (S)-4-Amino-5-oxopentanoate + tRNA(Glu) + NADP+ (R04109, EC 1.2.1.70). Catalysed by glutamyl-tRNA reductase: R50912_27085.
- (S)-4-Amino-5-oxopentanoate <=> 5-Aminolevulinate. 5-Aminolevulinate <=> (S)-4-Amino-5-oxopentanoate (R02272, EC 5.4.3.8). Catalysed by glutamate-1-semialdehyde 2,1-aminomutase: R50912_03250, R50912_27050.
- 5-Aminolevulinate <=> Porphobilinogen. 2 5-Aminolevulinate <=> Porphobilinogen + 2 H2O (R00036, EC 4.2.1.24). Catalysed by porphobilinogen synthase: R50912_27055.
- Porphobilinogen <=> Hydroxymethylbilane. 4 Porphobilinogen + H2O <=> Hydroxymethylbilane + 4 Ammonia (R00084, EC 2.5.1.61). Catalysed by hydroxymethylbilane synthase: R50912_27065.
- Hydroxymethylbilane <=> Uroporphyrinogen III. Hydroxymethylbilane <=> Uroporphyrinogen III + H2O (R03165, EC 4.2.1.75). Catalysed by uroporphyrinogen-III synthase: R50912_32050; uroporphyrinogen III methyltransferase / synthase: R50912_27060.
- Uroporphyrinogen III <=> Precorrin 2. 2 S-Adenosyl-L-methionine + Uroporphyrinogen III <=> 2 S-Adenosyl-L-homocysteine + Precorrin 2 (R03194, EC 2.1.1.107). Catalysed by uroporphyrin-III C-methyltransferase: R50912_16860; uroporphyrinogen III methyltransferase / synthase: R50912_27060.
- 3-Phospho-D-glycerate <=> 3-Phosphonooxypyruvate. 3-Phospho-D-glycerate + NAD+ <=> 3-Phosphonooxypyruvate + NADH + H+ (R01513, EC 1.1.1.95). Catalysed by D-3-phosphoglycerate dehydrogenase / 2-oxoglutarate reductase: R50912_22075.
- Glycerone phosphate <=> Methylglyoxal. Glycerone phosphate <=> Methylglyoxal + Orthophosphate (R01016, EC 4.2.3.3). Catalysed by methylglyoxal synthase: R50912_21760.
- D-Fructose 6-phosphate <=> D-Erythrose 4-phosphate. D-Fructose 6-phosphate + Orthophosphate <=> Acetyl phosphate + D-Erythrose 4-phosphate + H2O (R00761, EC 4.1.2.22). Catalysed by xylulose-5-phosphate/fructose-6-phosphate phosphoketolase: R50912_01125.
- D-Ribose 5-phosphate <=> 5-Phospho-alpha-D-ribose 1-diphosphate. ATP + D-Ribose 5-phosphate <=> AMP + 5-Phospho-alpha-D-ribose 1-diphosphate (R01049, EC 2.7.6.1). Catalysed by ribose-phosphate pyrophosphokinase: R50912_00195, R50912_00795.
- L-Serine <=> O-Acetyl-L-serine. L-Serine + Acetyl-CoA <=> O-Acetyl-L-serine + CoA (R00586, EC 2.3.1.30). Catalysed by serine O-acetyltransferase: R50912_30925.
- Hydrogen sulfide + O-Acetyl-L-serine <=> Acetate + L-Cysteine. O-Acetyl-L-serine + Hydrogen sulfide <=> L-Cysteine + Acetate (R00897, EC 2.5.1.47). Catalysed by cysteine synthase: R50912_00335, R50912_14060.
- L-Serine <=> 5,10-Methylenetetrahydromethanopterin. L-Serine + 5,6,7,8-Tetrahydromethanopterin <=> 5,10-Methylenetetrahydromethanopterin + Glycine + H2O (R09099, EC 2.1.2.1). Catalysed by glycine hydroxymethyltransferase: R50912_31770.
- 2-Phospho-D-glycerate <=> 3-Phospho-D-glycerate (R01518, EC 5.4.2.11, 5.4.2.12). Catalysed by 2,3-bisphosphoglycerate-dependent phosphoglycerate mutase: R50912_04040, R50912_05900, gpmA (R50912_28145); 2,3-bisphosphoglycerate-independent phosphoglycerate mutase: R50912_00905; 2,3-bisphosphoglycerate-dependent phosphoglycerate mutase: R50912_05725.
- alpha-D-Glucose 6-phosphate <=> beta-D-Fructose 6-phosphate (R02740, EC 5.3.1.9). Catalysed by glucose-6-phosphate isomerase: R50912_06490.
- 4-Hydroxybenzoate <=> Phenol. 4-Hydroxybenzoate <=> Phenol + CO2 (R01238, EC 4.1.1.61). Catalysed by flavin prenyltransferase: R50912_21930, R50912_29265; 4-hydroxybenzoate decarboxylase subunit C: R50912_28560.
- 2,3-Dihydroxytoluene <=> 2-Hydroxy-6-keto-2,4-heptadienoate. 2,3-Dihydroxytoluene + Oxygen <=> 2-Hydroxy-6-keto-2,4-heptadienoate (R04089, EC 1.13.11.2). Catalysed by catechol 2,3-dioxygenase: R50912_14255.
- S-(Hydroxymethyl)glutathione <=> S-Formylglutathione. S-(Hydroxymethyl)glutathione + NAD+ <=> S-Formylglutathione + NADH + H+ (R06983, EC 1.1.1.284). Catalysed by S-(hydroxymethyl)glutathione dehydrogenase / alcohol dehydrogenase: R50912_18370.
- Coenzyme F420 <=> Reduced coenzyme F420. Coenzyme F420 + Hydrogen <=> Reduced coenzyme F420 (R03025, EC 1.12.98.1). Catalysed by coenzyme F420 hydrogenase subunit beta: R50912_24675.
- D-Gluconic acid <=> 6-Phospho-D-gluconate. ATP + D-Gluconic acid <=> ADP + 6-Phospho-D-gluconate (R01737, EC 2.7.1.12). Catalysed by gluconokinase: R50912_00745.
- 2-Dehydro-3-deoxy-D-gluconate <=> (4S)-4,6-Dihydroxy-2,5-dioxohexanoate. 2-Dehydro-3-deoxy-D-gluconate + NAD+ <=> (4S)-4,6-Dihydroxy-2,5-dioxohexanoate + NADH + H+ (R01542, EC 1.1.1.127). Catalysed by 2-dehydro-3-deoxy-D-gluconate 5-dehydrogenase: R50912_19510.
- L-Aspartate 4-semialdehyde <=> (2S,4S)-4-Hydroxy-2,3,4,5-tetrahydrodipicolinate. L-Aspartate 4-semialdehyde + Pyruvate <=> (2S,4S)-4-Hydroxy-2,3,4,5-tetrahydrodipicolinate + H2O (R10147, EC 4.3.3.7). Catalysed by 4-hydroxy-tetrahydrodipicolinate synthase: R50912_19585, R50912_19715, R50912_28990.
- 5-Hydroxyisourate <=> 5-Hydroxy-2-oxo-4-ureido-2,5-dihydro-1H-imidazole-5-carboxylate. 5-Hydroxyisourate + H2O <=> 5-Hydroxy-2-oxo-4-ureido-2,5-dihydro-1H-imidazole-5-carboxylate (R06601, EC 3.5.2.17). Catalysed by 5-hydroxyisourate hydrolase: R50912_07230.
- (S)-Allantoin <=> Allantoate. (S)-Allantoin + H2O <=> Allantoate (R02425, EC 3.5.2.5). Catalysed by allantoinase: R50912_07235, R50912_29400.
- Ammonia <=> L-Glutamine. ATP + L-Glutamate + Ammonia <=> ADP + Orthophosphate + L-Glutamine (R00253, EC 6.3.1.2). Catalysed by glutamine synthetase: R50912_09795, R50912_19040.
- Allantoate <=> (S)-Ureidoglycine. Allantoate + H2O <=> (S)-Ureidoglycine + Ammonia + CO2 (R02423, EC 3.5.3.9). Catalysed by allantoate deiminase: R50912_07240.
- Urate <=> 5-Hydroxyisourate. Urate + NADH + H+ + Oxygen <=> 5-Hydroxyisourate + NAD+ + H2O (R09514, EC 1.14.13.113). Catalysed by FAD-dependent urate hydroxylase: R50912_11500.
- Acrylic acid <=> Acrylamide. Acrylic acid + Ammonia <=> Acrylamide + H2O (R05551, EC 3.5.1.4). Catalysed by amidase: R50912_04675, R50912_07185, R50912_07745, R50912_08850, R50912_15535.
- 3'-Phosphoadenylyl sulfate <=> Adenylyl sulfate. 3'-Phosphoadenylyl sulfate + H2O <=> Adenylyl sulfate + Orthophosphate (R00508, EC 3.1.3.7). Catalysed by bifunctional oligoribonuclease and PAP phosphatase NrnA: R50912_19780.
- O-Succinyl-L-homoserine + Hydrogen sulfide <=> L-Homocysteine + Succinate (R01288, EC 2.5.1.48). Catalysed by cystathionine gamma-synthase: R50912_09695.
- Nitrogen <=> Ammonia. 16 ATP + Nitrogen + 8 Reduced ferredoxin + 8 H+ + 16 H2O <=> 16 Orthophosphate + 16 ADP + 8 Oxidized ferredoxin + 2 Ammonia + Hydrogen (R05185, EC 1.18.6.1). Catalysed by nitrogenase molybdenum-iron protein alpha chain: R50912_27700; nitrogenase iron protein NifH: nifH; nitrogenase molybdenum-iron protein beta chain: R50912_27695.
- Thiosulfate <=> Sulfite. Thiosulfate + Cyanide ion <=> Sulfite + Thiocyanate (R01931, EC 2.8.1.1). Catalysed by thiosulfate/3-mercaptopyruvate sulfurtransferase: R50912_15830.
- D-Glucose 1-phosphate <=> UDP-glucose. UTP + D-Glucose 1-phosphate <=> Diphosphate + UDP-glucose (R00289, EC 2.7.7.9). Catalysed by UTP--glucose-1-phosphate uridylyltransferase: R50912_05090, R50912_31160.
- UDP-glucose <=> UDP-glucuronate. UDP-glucose + H2O + 2 NAD+ <=> UDP-glucuronate + 2 NADH + 2 H+ (R00286, EC 1.1.1.22). Catalysed by UDPglucose 6-dehydrogenase: R50912_05145, R50912_25325, R50912_27325.
- Ethanol <=> Acetaldehyde. Ethanol + NADP+ <=> Acetaldehyde + NADPH + H+ (R00746, EC 1.1.1.2). Catalysed by alcohol dehydrogenase (NADP+): R50912_07785.
- Ethanol <=> Acetaldehyde. Ethanol + NAD+ <=> Acetaldehyde + NADH + H+ (R00754, EC 1.1.1.1). Catalysed by S-(hydroxymethyl)glutathione dehydrogenase / alcohol dehydrogenase: R50912_18370; acetaldehyde dehydrogenase / alcohol dehydrogenase: R50912_22990.
- D-Fructose 1-phosphate <=> Glycerone phosphate. D-Fructose 1-phosphate <=> Glycerone phosphate + D-Glyceraldehyde (R02568, EC 4.1.2.13). Catalysed by fructose-bisphosphate aldolase, class I: R50912_11385; fructose-bisphosphate aldolase, class II: R50912_00585.
- alpha-D-Glucose <=> beta-D-Glucose (R01602, EC 5.1.3.3). Catalysed by aldose 1-epimerase: R50912_15000, R50912_28645.
- beta-D-Glucose <=> beta-D-Glucose 6-phosphate. ATP + beta-D-Glucose <=> ADP + beta-D-Glucose 6-phosphate (R01600, EC 2.7.1.2). Catalysed by glucokinase: R50912_00830, R50912_16180.
- alpha-D-Glucose <=> alpha-D-Glucose 6-phosphate. ATP + alpha-D-Glucose <=> ADP + alpha-D-Glucose 6-phosphate (R01786, EC 2.7.1.2). Catalysed by glucokinase: R50912_00830, R50912_16180.
- D-Glucose 1-phosphate <=> alpha-D-Glucose 6-phosphate (R00959, EC 5.4.2.2). Catalysed by phosphoglucomutase: R50912_31655.
- Butanal <=> Butanoyl-CoA. Butanal + CoA + NAD+ <=> Butanoyl-CoA + NADH + H+ (R01172, EC 1.2.1.10). Catalysed by acetaldehyde dehydrogenase / alcohol dehydrogenase: R50912_22990.
- Butanoyl-CoA <=> Crotonoyl-CoA. Butanoyl-CoA + NAD+ <=> Crotonoyl-CoA + NADH + H+ (R01171, EC 1.3.1.44). Catalysed by enoyl-[acyl-carrier protein] reductase / trans-2-enoyl-CoA reductase (NAD+): R50912_15470, R50912_26500.
- myo-Inositol <=> 2,4,6/3,5-Pentahydroxycyclohexanone. myo-Inositol + NAD+ <=> 2,4,6/3,5-Pentahydroxycyclohexanone + NADH + H+ (R01183, EC 1.1.1.18). Catalysed by myo-inositol 2-dehydrogenase / D-chiro-inositol 1-dehydrogenase: R50912_11340, R50912_32140.
- 2,4,6/3,5-Pentahydroxycyclohexanone <=> 3D-3,5/4-Trihydroxycyclohexane-1,2-dione. 2,4,6/3,5-Pentahydroxycyclohexanone <=> 3D-3,5/4-Trihydroxycyclohexane-1,2-dione + H2O (R02782, EC 4.2.1.44). Catalysed by inosose dehydratase: R50912_08300.
- 3D-3,5/4-Trihydroxycyclohexane-1,2-dione <=> 5-Deoxy-D-glucuronate. 3D-3,5/4-Trihydroxycyclohexane-1,2-dione + H2O <=> 5-Deoxy-D-glucuronate (R08603, EC 3.7.1.22). Catalysed by 3D-(3,5/4)-trihydroxycyclohexane-1,2-dione acylhydrolase (decyclizing): R50912_08295.
- 5-Deoxy-D-glucuronate <=> 2-Deoxy-5-keto-D-gluconic acid (R08503, EC 5.3.1.30). Catalysed by 5-deoxy-glucuronate isomerase: R50912_08275.
- 2-Deoxy-5-keto-D-gluconic acid <=> 2-Deoxy-5-keto-D-gluconic acid 6-phosphate. 2-Deoxy-5-keto-D-gluconic acid + ATP <=> 2-Deoxy-5-keto-D-gluconic acid 6-phosphate + ADP (R05661, EC 2.7.1.92). Catalysed by 5-dehydro-2-deoxygluconokinase: R50912_08285.
- D-Glucuronate <=> D-Fructuronate (R01482, EC 5.3.1.12). Catalysed by glucuronate isomerase: R50912_16585, R50912_23350.
- L-Homoserine <=> O-Phospho-L-homoserine. ATP + L-Homoserine <=> ADP + O-Phospho-L-homoserine (R01771, EC 2.7.1.39). Catalysed by homoserine kinase: R50912_26860; homoserine kinase type II: R50912_33550.
- O-Phospho-L-homoserine <=> L-Threonine. O-Phospho-L-homoserine + H2O <=> L-Threonine + Orthophosphate (R01466, EC 4.2.3.1). Catalysed by threonine synthase: R50912_04505.
- L-Homoserine <=> L-Aspartate 4-semialdehyde. L-Homoserine + NAD+ <=> L-Aspartate 4-semialdehyde + NADH + H+ (R01773, EC 1.1.1.3). Catalysed by homoserine dehydrogenase: R50912_26865.
- L-Homoserine <=> L-Aspartate 4-semialdehyde. L-Homoserine + NADP+ <=> L-Aspartate 4-semialdehyde + NADPH + H+ (R01775, EC 1.1.1.3). Catalysed by homoserine dehydrogenase: R50912_26865.
- L-Homoserine <=> O-Succinyl-L-homoserine. Succinyl-CoA + L-Homoserine <=> CoA + O-Succinyl-L-homoserine (R01777, EC 2.3.1.46). Catalysed by homoserine O-succinyltransferase/O-acetyltransferase: R50912_09690.
- Pectin <=> Pectate. Pectin + n H2O <=> n Methanol + Pectate (R02362, EC 3.1.1.11). Catalysed by pectinesterase: R50912_10175.
- Pectate <=> 4-(4-Deoxy-alpha-D-gluc-4-enuronosyl)-D-galacturonate. Pectate <=> 4-(4-Deoxy-alpha-D-gluc-4-enuronosyl)-D-galacturonate + Pectate (R02361, EC 4.2.2.2). Catalysed by pectate lyase: R50912_01065; pectate lyase C: R50912_24135.
- L-Rhamnose <=> L-Rhamnulose (R02437, EC 5.3.1.14). Catalysed by L-rhamnose isomerase: R50912_19385.
- L-Rhamnulose <=> L-Rhamnulose 1-phosphate. ATP + L-Rhamnulose <=> ADP + L-Rhamnulose 1-phosphate (R03014, EC 2.7.1.5). Catalysed by rhamnulokinase: R50912_19390, R50912_23375.
- L-Rhamnulose 1-phosphate <=> (S)-Lactaldehyde + Glycerone phosphate. L-Rhamnulose 1-phosphate <=> Glycerone phosphate + (S)-Lactaldehyde (R02263, EC 4.1.2.19). Catalysed by rhamnulose-1-phosphate aldolase: R50912_19380.
- (S)-Lactaldehyde <=> (S)-Lactate. (S)-Lactaldehyde + NAD+ + H2O <=> (S)-Lactate + NADH + H+ (R01446, EC 1.2.1.22). Catalysed by lactaldehyde dehydrogenase / glycolaldehyde dehydrogenase: R50912_17210.
- (S)-Lactate <=> Pyruvate. (S)-Lactate + NAD+ <=> Pyruvate + NADH + H+ (R00703, EC 1.1.1.27). Catalysed by L-lactate dehydrogenase: ldh (R50912_02290), R50912_18515.
- D-Mannonate <=> D-Fructuronate. D-Mannonate + NAD+ <=> D-Fructuronate + NADH + H+ (R02454, EC 1.1.1.57). Catalysed by fructuronate reductase: R50912_23670.
- N-Succinyl-LL-2,6-diaminoheptanedioate <=> LL-2,6-Diaminoheptanedioate. N-Succinyl-LL-2,6-diaminoheptanedioate + H2O <=> Succinate + LL-2,6-Diaminoheptanedioate (R02734, EC 3.5.1.18). Catalysed by succinyl-diaminopimelate desuccinylase: R50912_11940, R50912_22485.
- LL-2,6-Diaminoheptanedioate <=> meso-2,6-Diaminoheptanedioate (R02735, EC 5.1.1.7). Catalysed by diaminopimelate epimerase: R50912_14825.
- meso-2,6-Diaminoheptanedioate <=> L-Lysine. meso-2,6-Diaminoheptanedioate <=> L-Lysine + CO2 (R00451, EC 4.1.1.20). Catalysed by diaminopimelate decarboxylase: R50912_22245.
- L-Fucose <=> L-Fuculose (R03163, EC 5.3.1.25, 5.3.1.3). Catalysed by L-fucose/D-arabinose isomerase: fucI (R50912_23380).
- L-Fuculose 1-phosphate <=> (S)-Lactaldehyde + Glycerone phosphate. L-Fuculose 1-phosphate <=> Glycerone phosphate + (S)-Lactaldehyde (R02262, EC 4.1.2.17). Catalysed by L-fuculose-phosphate aldolase: R50912_23370.
- D-Fructose <=> D-Fructose 1-phosphate. Protein N(pi)-phospho-L-histidine + D-Fructose <=> Protein histidine + D-Fructose 1-phosphate (R03232, EC 2.7.1.202). Catalysed by fructose PTS system EIIBC or EIIC component: R50912_23230.
- 2-Carboxy-2,5-dihydro-5-oxofuran-2-acetate <=> 2-Oxo-2,3-dihydrofuran-5-acetate. 2-Carboxy-2,5-dihydro-5-oxofuran-2-acetate <=> 2-Oxo-2,3-dihydrofuran-5-acetate + CO2 (R03470, EC 4.1.1.44). Catalysed by 4-carboxymuconolactone decarboxylase: R50912_04380, R50912_17245, R50912_22100.
- O-Phospho-L-serine <=> 3-Phosphonooxypyruvate. O-Phospho-L-serine + 2-Oxoglutarate <=> 3-Phosphonooxypyruvate + L-Glutamate (R04173, EC 2.6.1.52). Catalysed by phosphoserine aminotransferase: R50912_09810.
- 2,3,4,5-Tetrahydrodipicolinate <=> (2S,4S)-4-Hydroxy-2,3,4,5-tetrahydrodipicolinate. 2,3,4,5-Tetrahydrodipicolinate + NAD+ + H2O <=> (2S,4S)-4-Hydroxy-2,3,4,5-tetrahydrodipicolinate + NADH + H+ (R04198, EC 1.17.1.8). Catalysed by 4-hydroxy-tetrahydrodipicolinate reductase: R50912_21765.
- 2,3,4,5-Tetrahydrodipicolinate <=> (2S,4S)-4-Hydroxy-2,3,4,5-tetrahydrodipicolinate. 2,3,4,5-Tetrahydrodipicolinate + NADP+ + H2O <=> (2S,4S)-4-Hydroxy-2,3,4,5-tetrahydrodipicolinate + NADPH + H+ (R04199, EC 1.17.1.8). Catalysed by 4-hydroxy-tetrahydrodipicolinate reductase: R50912_21765.
- N-Succinyl-LL-2,6-diaminoheptanedioate <=> N-Succinyl-2-L-amino-6-oxoheptanedioate. N-Succinyl-LL-2,6-diaminoheptanedioate + 2-Oxoglutarate <=> N-Succinyl-2-L-amino-6-oxoheptanedioate + L-Glutamate (R04475, EC 2.6.1.17). Catalysed by acetylornithine/N-succinyldiaminopimelate aminotransferase: R50912_31455.
- 3-Sulfocatechol <=> 2-Hydroxymuconate. 3-Sulfocatechol + Oxygen + H2O <=> 2-Hydroxymuconate + Sulfite (R07795, EC 1.13.11.2). Catalysed by catechol 2,3-dioxygenase: R50912_14255.
- Chloroacetaldehyde <=> Chloroacetic acid. Chloroacetaldehyde + NAD+ + H2O <=> Chloroacetic acid + NADH + H+ (R05286, EC 1.2.1.3). Catalysed by aldehyde dehydrogenase (NAD+): R50912_32580.
- Chloroacetic acid <=> Glycolate. Chloroacetic acid + H2O <=> Glycolate + Hydrochloric acid (R05287, EC 3.8.1.2). Catalysed by 2-haloacid dehalogenase: R50912_04950.
- trans-3-Chloro-2-propene-1-ol <=> trans-3-Chloroallyl aldehyde. trans-3-Chloro-2-propene-1-ol + NAD+ <=> trans-3-Chloroallyl aldehyde + NADH + H+ (R05233, EC 1.1.1.1). Catalysed by S-(hydroxymethyl)glutathione dehydrogenase / alcohol dehydrogenase: R50912_18370; acetaldehyde dehydrogenase / alcohol dehydrogenase: R50912_22990.
- trans-3-Chloroallyl aldehyde <=> trans-3-Chloroacrylic acid. trans-3-Chloroallyl aldehyde + H2O <=> trans-3-Chloroacrylic acid + 2 H+ (R05237, EC 1.2.1.3). Catalysed by aldehyde dehydrogenase (NAD+): R50912_32580.
- cis-3-Chloro-2-propene-1-ol <=> cis-3-Chloroallyl aldehyde. cis-3-Chloro-2-propene-1-ol + NAD+ <=> cis-3-Chloroallyl aldehyde + NADH + H+ (R05234, EC 1.1.1.1). Catalysed by S-(hydroxymethyl)glutathione dehydrogenase / alcohol dehydrogenase: R50912_18370; acetaldehyde dehydrogenase / alcohol dehydrogenase: R50912_22990.
- cis-3-Chloroallyl aldehyde <=> cis-3-Chloroacrylic acid. cis-3-Chloroallyl aldehyde + H2O <=> cis-3-Chloroacrylic acid + 2 H+ (R05238, EC 1.2.1.3). Catalysed by aldehyde dehydrogenase (NAD+): R50912_32580.
- 3-Vinylcatechol <=> 2-Hydroxy-6-oxoocta-2,4,7-trienoate. 3-Vinylcatechol + Oxygen <=> 2-Hydroxy-6-oxoocta-2,4,7-trienoate (R05404, EC 1.13.11.2). Catalysed by catechol 2,3-dioxygenase: R50912_14255.
- 4-Chlorocatechol <=> 5-Chloro-2-hydroxymuconic semialdehyde. 4-Chlorocatechol + Oxygen <=> 5-Chloro-2-hydroxymuconic semialdehyde (R05406, EC 1.13.11.2). Catalysed by catechol 2,3-dioxygenase: R50912_14255.
- Lactoyl-CoA <=> (S)-Lactate. Lactoyl-CoA + Acetate <=> (S)-Lactate + Acetyl-CoA (R05508, EC 2.8.3.1). Catalysed by propionate CoA-transferase: R50912_24730.
- Cyanuric acid <=> 1-Carboxybiuret. Cyanuric acid + H2O <=> 1-Carboxybiuret (R12332, EC 3.5.2.15). Catalysed by cyanuric acid amidohydrolase: R50912_32525.
- Urea-1-carboxylate <=> CO2. Urea-1-carboxylate + H2O <=> 2 CO2 + 2 Ammonia (R00005, EC 3.5.1.54). Catalysed by allophanate hydrolase: R50912_32510.
- Biuret <=> Urea-1-carboxylate. Biuret + H2O <=> Urea-1-carboxylate + Ammonia (R05563, EC 3.5.1.84). Catalysed by biuret amidohydrolase: R50912_32545.
- D-Mannonate <=> 2-Dehydro-3-deoxy-D-gluconate. D-Mannonate <=> 2-Dehydro-3-deoxy-D-gluconate + H2O (R05606, EC 4.2.1.8). Catalysed by mannonate dehydratase: R50912_23665.
- 1-Hydroxymethylnaphthalene <=> 1-Naphthaldehyde. 1-Hydroxymethylnaphthalene + NAD+ <=> 1-Naphthaldehyde + NADH + H+ (R06917, EC 1.1.1.1). Catalysed by S-(hydroxymethyl)glutathione dehydrogenase / alcohol dehydrogenase: R50912_18370; acetaldehyde dehydrogenase / alcohol dehydrogenase: R50912_22990.
- (2-Naphthyl)methanol <=> 2-Naphthaldehyde. (2-Naphthyl)methanol + NAD+ <=> 2-Naphthaldehyde + NADH + H+ (R06927, EC 1.1.1.1). Catalysed by S-(hydroxymethyl)glutathione dehydrogenase / alcohol dehydrogenase: R50912_18370; acetaldehyde dehydrogenase / alcohol dehydrogenase: R50912_22990.
- 2-Phenylacetamide <=> Phenylacetic acid. 2-Phenylacetamide + H2O <=> Phenylacetic acid + Ammonia (R02540, EC 3.5.1.4). Catalysed by amidase: R50912_04675, R50912_07185, R50912_07745, R50912_08850, R50912_15535.
- Benzamide <=> Benzoate. Benzamide + H2O <=> Benzoate + Ammonia (R05590, EC 3.5.1.4). Catalysed by amidase: R50912_04675, R50912_07185, R50912_07745, R50912_08850, R50912_15535.
- 2,4-Diamino-6-nitrotoluene <=> 2,4-Diamino-6-hydroxylaminotoluene (R08034, EC 1.2.7.1). Catalysed by pyruvate ferredoxin oxidoreductase alpha subunit: R50912_06570, R50912_19330; pyruvate ferredoxin oxidoreductase gamma subunit: R50912_06565.
- L-Fucono-1,5-lactone <=> L-Fuconate. L-Fucono-1,5-lactone + H2O <=> L-Fuconate (R10689, EC 3.1.1.120). Catalysed by L-fucono-1,5-lactonase: R50912_12895.
- Gallate <=> 1,2,3-Trihydroxybenzene. Gallate <=> 1,2,3-Trihydroxybenzene + CO2 (R03247, EC 4.1.1.59). Catalysed by gallate decarboxylase subunit C: R50912_09010; gallate decarboxylase subunit D: R50912_18655.
- 1D-chiro-Inositol <=> 1-Keto-D-chiro-inositol. 1D-chiro-Inositol + NAD+ <=> 1-Keto-D-chiro-inositol + NADH + H+ (R09951, EC 1.1.1.369). Catalysed by myo-inositol 2-dehydrogenase / D-chiro-inositol 1-dehydrogenase: R50912_11340, R50912_32140.
- scyllo-Inositol <=> 2,4,6/3,5-Pentahydroxycyclohexanone. scyllo-Inositol + NADP+ <=> 2,4,6/3,5-Pentahydroxycyclohexanone + NADPH + H+ (R09954, EC 1.1.1.-). Catalysed by scyllo-inositol 2-dehydrogenase (NADP+): R50912_04510, R50912_17125.
- Methanesulfonic acid <=> Sulfite. Methanesulfonic acid + Reduced FMN + Oxygen <=> FMN + Sulfite + H2O + Formaldehyde (R10206, EC 1.14.14.34, 1.14.14.5). Catalysed by FMN reductase: R50912_02480.
- Oxamate <=> Ammonia + Oxalate. Oxamate + H2O <=> Oxalate + Ammonia (R11617, EC 3.5.1.126). Catalysed by oxamate amidohydrolase: R50912_07180.

## Other genes on the map
- R50912_19500: 5-keto-4-deoxyuronate isomerase [K01815; EC 5.3.1.17]
- R50912_23365: fucose isomerase [K02431; EC 5.1.3.29]
- R50912_21975: ferredoxin [K04755]

## Modules complete in this genome
- Formaldehyde assimilation, ribulose monophosphate pathway (M00345)
- Pentose phosphate pathway (Pentose phosphate cycle) (M00004)
- Pentose phosphate pathway, oxidative phase, glucose-6P => ribulose-5P (M00006)
- Pentose phosphate pathway, non-oxidative phase, fructose-6P => ribose-5P (M00007)
- Assimilatory sulfate reduction, sulfate => H2S (M00176)
- Galacturonate degradation, bacteria, galacturonate => pyruvate + glyceraldehyde-3P (M00631)
- Phosphate acetyltransferase-acetate kinase pathway, acetyl-CoA => acetate (M00579)
- Pentose phosphate pathway, archaea, fructose-6P => ribose-5P (M00580)
- CAM (Crassulacean acid metabolism), dark (M00168)
- Nitrogen fixation, nitrogen => ammonia (M00175)

## Related pathways
- Glycolysis / Gluconeogenesis; Citrate cycle (TCA cycle); Pentose phosphate pathway; Fructose and mannose metabolism; Ascorbate and aldarate metabolism; Purine metabolism; Glycine, serine and threonine metabolism; Lysine biosynthesis; Lysine degradation; Tyrosine metabolism; Phenylalanine metabolism; Chlorocyclohexane and chlorobenzene degradation; Benzoate degradation; Inositol phosphate metabolism; Pyruvate metabolism; Xylene degradation; Chloroalkane and chloroalkene degradation; Naphthalene degradation; Aminobenzoate degradation; Glyoxylate and dicarboxylate metabolism; Styrene degradation; Methane metabolism; Vitamin B6 metabolism; Nicotinate and nicotinamide metabolism; Atrazine degradation; Limonene degradation; Nitrogen metabolism; Sulfur metabolism
